Glycerophospholipid Metabolism in Streptomyces coelicolor A3(2) (part 1 of 2)
Subsystem of iMK1208_HW_corrected (Streptomyces_coelicolor-GEM), a genome-scale metabolic model of Streptomyces coelicolor A3(2). It holds 218 reactions and 21 genes.

1. acyl-(acyl carrier protein):phosphate acyltransferase (C12:0)
   H+ + Phosphate + Dodecanoyl-ACP (n-C12:0ACP) => acyl carrier protein + Dodecanoly-phosphate (n-C12:0)  (cytoplasm)

2. acyl-phosphate:glycerol-3-phosphate acyltransferase (C12:0)
   Glycerol 3-phosphate + Dodecanoly-phosphate (n-C12:0) => H+ + Phosphate + 1-dodecanoyl-sn-glycerol 3-phosphate  (cytoplasm)

3. 1-tetradecanoyl-sn-glycerol 3-phosphate O-acyltransferase (n-C12:0), EC 2.3.1.51
   Dodecanoyl-ACP (n-C12:0ACP) + 1-dodecanoyl-sn-glycerol 3-phosphate => acyl carrier protein + 1,2-didodecanoyl-sn-glycerol 3-phosphate  (cytoplasm)
   Genes: SCO0920 or SCO1085 or SCO1228 or SCO1566 or SCO1759 or SCO2122

4. CDP-diacylglycerol synthetase (n-C12:0), EC 2.7.7.41
   H+ + CTP + 1,2-didodecanoyl-sn-glycerol 3-phosphate => Diphosphate + CDP-1,2-didodecanoylglycerol  (cytoplasm)
   Genes: SCO5628

5. cardiolipin synthase II (n-C12:0), EC 2.7.8.5
   Phosphatidylglycerol (didodecanoyl, n-C12:0) + CDP-1,2-didodecanoylglycerol => H+ + CMP + cardiolipin (tetradodecanoyl, n-C12:0)  (cytoplasm)
   Genes: SCO1389

6. cardiolipin synthase (n-C12:0)
   2 Phosphatidylglycerol (didodecanoyl, n-C12:0) <=> Glycerol + cardiolipin (tetradodecanoyl, n-C12:0)  (cytoplasm)
   Genes: SCO7081

7. cardiolipin synthase (n-C14:0)
   2 Phosphatidylglycerol (ditetradecanoyl, n-C14:0) <=> Glycerol + cardiolipin (tetratetradecanoyl, n-C14:0)  (cytoplasm)
   Genes: SCO7081

8. cardiolipin synthase (n-C14:1)
   2 Phosphatidylglycerol (ditetradec-7-enoyl, n-C14:1) <=> Glycerol + cardiolipin (tetratetradec-7-enoyl, n-C14:1)  (cytoplasm)
   Genes: SCO7081

9. cardiolipin synthase (n-C15:0)
   2 Phosphatidylglycerol (dipentadecanoyl, n-C15:0) <=> Glycerol + cardiolipin (tetrapentadecanoyl, n-C15:0)  (cytoplasm)
   Genes: SCO7081

10. cardiolipin synthase (n-C16:0)
   2 Phosphatidylglycerol (dihexadecanoyl, n-C16:0) <=> Glycerol + cardiolipin (tetrahexadecanoyl, n-C16:0)  (cytoplasm)
   Genes: SCO7081

11. cardiolipin synthase (n-C16:1)
   2 Phosphatidylglycerol (dihexadec-9-enoyl, n-C16:1) <=> Glycerol + cardiolipin (tetrahexadec-9-enoyl, n-C16:1)  (cytoplasm)
   Genes: SCO7081

12. cardiolipin synthase (n-C17:0)
   2 Phosphatidylglycerol (diheptadecanoyl, n-C17:0) <=> Glycerol + cardiolipin (tetraheptadecanoyl, n-C17:0)  (cytoplasm)
   Genes: SCO7081

13. cardiolipin synthase (n-C18:0)
   2 Phosphatidylglycerol (dioctadecanoyl, n-C18:0) <=> Glycerol + cardiolipin (tetraoctadecanoyl, n-C18:0)  (cytoplasm)
   Genes: SCO7081

14. cardiolipin synthase (n-C18:1)
   2 Phosphatidylglycerol (dioctadec-11-enoyl, n-C18:1) <=> Glycerol + cardiolipin (tetraoctadec-11-enoyl, n-C18:1)  (cytoplasm)
   Genes: SCO7081

15. cardiolipin synthase (ante-iso-C15:0)
   2 Phosphatidylglycerol (diante-isopentadecanoyl, ante-iso-C15:0) <=> Glycerol + cardiolipin (ante-isotetrapentadecanoyl, ante-iso-C15:0)  (cytoplasm)
   Genes: SCO7081

16. cardiolipin synthase (ante-iso-C17:0)
   2 Phosphatidylglycerol (diante-isoheptadecanoyl, ante-iso-C17:0) <=> Glycerol + cardiolipin (ante-isotetraheptadecanoyl, ante-iso-C17:0)  (cytoplasm)
   Genes: SCO7081

17. cardiolipin synthase (iso-C14:0)
   2 Phosphatidylglycerol (diisotetradecanoyl, iso-C14:0) <=> Glycerol + cardiolipin (isotetratetradecanoyl, iso-C14:0)  (cytoplasm)
   Genes: SCO7081

18. cardiolipin synthase (iso-C15:0)
   2 Phosphatidylglycerol (diisopentadecanoyl, iso-C15:0) <=> Glycerol + cardiolipin (isotetrapentadecanoyl, iso-C15:0)  (cytoplasm)
   Genes: SCO7081

19. cardiolipin synthase (iso-C16:0)
   2 Phosphatidylglycerol (diisohexadecanoyl, iso-C16:0) <=> Glycerol + cardiolipin (isotetrahexadecanoyl, iso-C16:0)  (cytoplasm)
   Genes: SCO7081

20. cardiolipin synthase (iso-C17:0)
   2 Phosphatidylglycerol (diisoheptadecanoyl, iso-C17:0) <=> Glycerol + cardiolipin (isotetraheptadecanoyl, iso-C17:0)  (cytoplasm)
   Genes: SCO7081

21. cardiolipin synthase (iso-C18:0)
   2 Phosphatidylglycerol (diisooctadecanoyl, iso-C18:0) <=> Glycerol + cardiolipin (isotetraoctadecanoyl, iso-C18:0)  (cytoplasm)
   Genes: SCO7081

22. Phosphatidylglycerol synthase (n-C12:0), EC 2.7.8.5
   Glycerol 3-phosphate + CDP-1,2-didodecanoylglycerol => H+ + CMP + Phosphatidylglycerophosphate (didodecanoyl, n-C12:0)  (cytoplasm)
   Genes: SCO5753

23. Phosphatidylinositol synthase (n-C12:0)
   myo-Inositol + CDP-1,2-didodecanoylglycerol => H+ + CMP + phosphatidylinositol (didodecanoyl, n-C12:0)  (cytoplasm)
   Genes: SCO1527

24. Phosphatidylserine syntase (n-C12:0), EC 2.7.8.8
   L-Serine + CDP-1,2-didodecanoylglycerol => H+ + CMP + phosphatidylserine (didodecanoyl, n-C12:0)  (cytoplasm)
   Genes: SCO6467

25. Phosphatidylserine decarboxylase (n-C12:0), EC 4.1.1.65
   H+ + phosphatidylserine (didodecanoyl, n-C12:0) => CO2 + phosphatidylethanolamine (didodecanoyl, n-C12:0)  (cytoplasm)
   Genes: SCO6468

26. Phosphatidate phosphatase (n-C12:0), EC 3.1.3.4
   H2O + 1,2-didodecanoyl-sn-glycerol 3-phosphate => Phosphate + 1,2-Diacyl-sn-glycerol (didodecanoyl, n-C12:0)  (cytoplasm)

27. Triacylglycerol synthase (n-C12:0), EC 2.3.1.20
   Dodecanoyl-ACP (n-C12:0ACP) + 1,2-Diacyl-sn-glycerol (didodecanoyl, n-C12:0) => acyl carrier protein + Triacylglycerol (tridodecanoyl, n-C12:0)  (cytoplasm)

28. acylphosphatase (C12:0), EC 3.6.1.7
   H2O + Dodecanoly-phosphate (n-C12:0) => 2 H+ + Phosphate + Dodecanoate (n-C12:0)  (cytoplasm)
   Genes: SCO5576

29. acyl-(acyl carrier protein):phosphate acyltransferase (C14:0)
   H+ + Phosphate + Myristoyl-ACP (n-C14:0ACP) => acyl carrier protein + Tetradecanoyl-phosphate (n-C14:0)  (cytoplasm)

30. acyl-phosphate:glycerol-3-phosphate acyltransferase (C14:0)
   Glycerol 3-phosphate + Tetradecanoyl-phosphate (n-C14:0) => H+ + Phosphate + 1-tetradecanoyl-sn-glycerol 3-phosphate  (cytoplasm)

31. 1-tetradecanoyl-sn-glycerol 3-phosphate O-acyltransferase (n-C14:0), EC 2.3.1.51
   Myristoyl-ACP (n-C14:0ACP) + 1-tetradecanoyl-sn-glycerol 3-phosphate => acyl carrier protein + 1,2-ditetradecanoyl-sn-glycerol 3-phosphate  (cytoplasm)
   Genes: SCO0920 or SCO1085 or SCO1228 or SCO1566 or SCO1759 or SCO2122

32. CDP-diacylglycerol synthetase (n-C14:0), EC 2.7.7.41
   H+ + CTP + 1,2-ditetradecanoyl-sn-glycerol 3-phosphate => Diphosphate + CDP-1,2-ditetradecanoylglycerol  (cytoplasm)
   Genes: SCO5628

33. cardiolipin synthase II (n-C14:0), EC 2.7.8.5
   Phosphatidylglycerol (ditetradecanoyl, n-C14:0) + CDP-1,2-ditetradecanoylglycerol => H+ + CMP + cardiolipin (tetratetradecanoyl, n-C14:0)  (cytoplasm)
   Genes: SCO1389

34. Phosphatidylglycerol synthase (n-C14:0), EC 2.7.8.5
   Glycerol 3-phosphate + CDP-1,2-ditetradecanoylglycerol => H+ + CMP + Phosphatidylglycerophosphate (ditetradecanoyl, n-C14:0)  (cytoplasm)
   Genes: SCO5753

35. Phosphatidylinositol synthase (n-C14:0)
   myo-Inositol + CDP-1,2-ditetradecanoylglycerol => H+ + CMP + phosphatidylinositol (ditetradecanoyl, n-C14:0)  (cytoplasm)
   Genes: SCO1527

36. Phosphatidylserine syntase (n-C14:0), EC 2.7.8.8
   L-Serine + CDP-1,2-ditetradecanoylglycerol => H+ + CMP + phosphatidylserine (ditetradecanoyl, n-C14:0)  (cytoplasm)
   Genes: SCO6467

37. Phosphatidylserine decarboxylase (n-C14:0), EC 4.1.1.65
   H+ + phosphatidylserine (ditetradecanoyl, n-C14:0) => CO2 + phosphatidylethanolamine (ditetradecanoyl, n-C14:0)  (cytoplasm)
   Genes: SCO6468

38. Phosphatidate phosphatase (n-C14:0), EC 3.1.3.4
   H2O + 1,2-ditetradecanoyl-sn-glycerol 3-phosphate => Phosphate + 1,2-Diacyl-sn-glycerol (ditetradecanoyl, n-C14:0)  (cytoplasm)

39. Triacylglycerol synthase (n-C14:0), EC 2.3.1.20
   Myristoyl-ACP (n-C14:0ACP) + 1,2-Diacyl-sn-glycerol (ditetradecanoyl, n-C14:0) => acyl carrier protein + Triacylglycerol (tritetradecanoyl, n-C14:0)  (cytoplasm)

40. acylphosphatase (C14:0), EC 3.6.1.7
   H2O + Tetradecanoyl-phosphate (n-C14:0) => 2 H+ + Phosphate + tetradecanoate (n-C14:0)  (cytoplasm)
   Genes: SCO5576

41. acyl-(acyl carrier protein):phosphate acyltransferase (C14:1)
   H+ + Phosphate + cis-tetradec-7-enoyl-[acyl-carrier protein] (n-C14:1) => acyl carrier protein + Tetradecanoyl-phosphate (n-C14:1)  (cytoplasm)

42. acyl-phosphate:glycerol-3-phosphate acyltransferase (C14:1)
   Glycerol 3-phosphate + Tetradecanoyl-phosphate (n-C14:1) => H+ + Phosphate + 1-tetradec-7-enoyl-sn-glycerol 3-phosphate  (cytoplasm)

43. 1-tetradec-7-enoyl-sn-glycerol 3-phosphate O-acyltransferase (n-C14:1), EC 2.3.1.51
   cis-tetradec-7-enoyl-[acyl-carrier protein] (n-C14:1) + 1-tetradec-7-enoyl-sn-glycerol 3-phosphate => acyl carrier protein + 1,2-ditetradec-7-enoyl-sn-glycerol 3-phosphate  (cytoplasm)
   Genes: SCO0920 or SCO1085 or SCO1228 or SCO1566 or SCO1759 or SCO2122

44. CDP-diacylglycerol synthetase (n-C14:1), EC 2.7.7.41
   H+ + CTP + 1,2-ditetradec-7-enoyl-sn-glycerol 3-phosphate => Diphosphate + CDP-1,2-ditetradec-7-enoylglycerol  (cytoplasm)
   Genes: SCO5628

45. cardiolipin synthase II (n-C14:1), EC 2.7.8.5
   Phosphatidylglycerol (ditetradec-7-enoyl, n-C14:1) + CDP-1,2-ditetradec-7-enoylglycerol => H+ + CMP + cardiolipin (tetratetradec-7-enoyl, n-C14:1)  (cytoplasm)
   Genes: SCO1389

46. Phosphatidylglycerol synthase (n-C14:1), EC 2.7.8.5
   Glycerol 3-phosphate + CDP-1,2-ditetradec-7-enoylglycerol => H+ + CMP + Phosphatidylglycerophosphate (ditetradec-7-enoyl, n-C14:1)  (cytoplasm)
   Genes: SCO5753

47. Phosphatidylinositol synthase (n-C14:1)
   myo-Inositol + CDP-1,2-ditetradec-7-enoylglycerol => H+ + CMP + phosphatidylinositol (ditetradec-7-enoyl, n-C14:1)  (cytoplasm)
   Genes: SCO1527

48. Phosphatidylserine syntase (n-C14:1), EC 2.7.8.8
   L-Serine + CDP-1,2-ditetradec-7-enoylglycerol => H+ + CMP + phosphatidylserine (ditetradec-7-enoyl, n-C14:1)  (cytoplasm)
   Genes: SCO6467

49. Phosphatidylserine decarboxylase (n-C14:1), EC 4.1.1.65
   H+ + phosphatidylserine (ditetradec-7-enoyl, n-C14:1) => CO2 + phosphatidylethanolamine (ditetradec-7-enoyl, n-C14:1)  (cytoplasm)
   Genes: SCO6468

50. Phosphatidate phosphatase (n-C14:1), EC 3.1.3.4
   H2O + 1,2-ditetradec-7-enoyl-sn-glycerol 3-phosphate => Phosphate + 1,2-Diacyl-sn-glycerol (ditetradec-7-enoyl, n-C14:1)  (cytoplasm)

51. Triacylglycerol synthase (n-C14:1), EC 2.3.1.20
   cis-tetradec-7-enoyl-[acyl-carrier protein] (n-C14:1) + 1,2-Diacyl-sn-glycerol (ditetradec-7-enoyl, n-C14:1) => acyl carrier protein + Triacylglycerol (tritetradec-7-enoyl, n-C14:1)  (cytoplasm)

52. acylphosphatase (C14:1), EC 3.6.1.7
   H2O + Tetradecanoyl-phosphate (n-C14:1) => 2 H+ + Phosphate + tetradecenoate (n-C14:1)  (cytoplasm)
   Genes: SCO5576

53. acyl-(acyl carrier protein):phosphate acyltransferase (C15:0)
   H+ + Phosphate + Pentadecanoyl-ACP (n-C15:0ACP) => acyl carrier protein + Pentadecanoyl-phosphate (n-C15:0)  (cytoplasm)

54. acyl-phosphate:glycerol-3-phosphate acyltransferase (C15:0)
   Glycerol 3-phosphate + Pentadecanoyl-phosphate (n-C15:0) => H+ + Phosphate + 1-pentadecanoyl-sn-glycerol 3-phosphate  (cytoplasm)

55. 1-pentadecanoyl-sn-glycerol 3-phosphate O-acyltransferase (n-C15:0), EC 2.3.1.51
   Pentadecanoyl-ACP (n-C15:0ACP) + 1-pentadecanoyl-sn-glycerol 3-phosphate => acyl carrier protein + 1,2-dipentadecanoyl-sn-glycerol 3-phosphate  (cytoplasm)
   Genes: SCO0920 or SCO1085 or SCO1228 or SCO1566 or SCO1759 or SCO2122

56. CDP-diacylglycerol synthetase (n-C15:0), EC 2.7.7.41
   H+ + CTP + 1,2-dipentadecanoyl-sn-glycerol 3-phosphate => Diphosphate + CDP-1,2-dipentadecanoylglycerol  (cytoplasm)
   Genes: SCO5628

57. cardiolipin synthase II (n-C15:0), EC 2.7.8.5
   Phosphatidylglycerol (dipentadecanoyl, n-C15:0) + CDP-1,2-dipentadecanoylglycerol => H+ + CMP + cardiolipin (tetrapentadecanoyl, n-C15:0)  (cytoplasm)
   Genes: SCO1389

58. Phosphatidylglycerol synthase (n-C15:0), EC 2.7.8.5
   Glycerol 3-phosphate + CDP-1,2-dipentadecanoylglycerol => H+ + CMP + Phosphatidylglycerophosphate (dipentadecanoyl, n-C15:0)  (cytoplasm)
   Genes: SCO5753

59. Phosphatidylinositol synthase (n-C15:0)
   myo-Inositol + CDP-1,2-dipentadecanoylglycerol => H+ + CMP + phosphatidylinositol (dipentadecanoyl, n-C15:0)  (cytoplasm)
   Genes: SCO1527

60. Phosphatidylserine syntase (n-C15:0), EC 2.7.8.8
   L-Serine + CDP-1,2-dipentadecanoylglycerol => H+ + CMP + phosphatidylserine (dipentadecanoyl, n-C15:0)  (cytoplasm)
   Genes: SCO6467

61. Phosphatidylserine decarboxylase (n-C15:0), EC 4.1.1.65
   H+ + phosphatidylserine (dipentadecanoyl, n-C15:0) => CO2 + phosphatidylethanolamine (dipentadecanoyl, n-C15:0)  (cytoplasm)
   Genes: SCO6468

62. Phosphatidate phosphatase (n-C15:0), EC 3.1.3.4
   H2O + 1,2-dipentadecanoyl-sn-glycerol 3-phosphate => Phosphate + 1,2-Diacyl-sn-glycerol (dipentadecanoyl, n-C15:0)  (cytoplasm)

63. Triacylglycerol synthase (n-C15:0), EC 2.3.1.20
   Pentadecanoyl-ACP (n-C15:0ACP) + 1,2-Diacyl-sn-glycerol (dipentadecanoyl, n-C15:0) => acyl carrier protein + Triacylglycerol (tripentadecanoyl, n-C15:0)  (cytoplasm)

64. acylphosphatase (C15:0), EC 3.6.1.7
   H2O + Pentadecanoyl-phosphate (n-C15:0) => 2 H+ + Phosphate + Pentadecanoate (n-C15:0)  (cytoplasm)
   Genes: SCO5576

65. acyl-(acyl carrier protein):phosphate acyltransferase (C16:0)
   H+ + Phosphate + Palmitoyl-ACP (n-C16:0ACP) => acyl carrier protein + Hexadecanoyl-phosphate (n-C16:0)  (cytoplasm)

66. acyl-phosphate:glycerol-3-phosphate acyltransferase (C16:0)
   Glycerol 3-phosphate + Hexadecanoyl-phosphate (n-C16:0) => H+ + Phosphate + 1-hexadecanoyl-sn-glycerol 3-phosphate  (cytoplasm)

67. 1-hexadecanoyl-sn-glycerol 3-phosphate O-acyltransferase (n-C16:0), EC 2.3.1.51
   Palmitoyl-ACP (n-C16:0ACP) + 1-hexadecanoyl-sn-glycerol 3-phosphate => acyl carrier protein + 1,2-dihexadecanoyl-sn-glycerol 3-phosphate  (cytoplasm)
   Genes: SCO0920 or SCO1085 or SCO1228 or SCO1566 or SCO1759 or SCO2122

68. CDP-diacylglycerol synthetase (n-C16:0), EC 2.7.7.41
   H+ + CTP + 1,2-dihexadecanoyl-sn-glycerol 3-phosphate => Diphosphate + CDP-1,2-dihexadecanoylglycerol  (cytoplasm)
   Genes: SCO5628

69. cardiolipin synthase II (n-C16:0), EC 2.7.8.5
   Phosphatidylglycerol (dihexadecanoyl, n-C16:0) + CDP-1,2-dihexadecanoylglycerol => H+ + CMP + cardiolipin (tetrahexadecanoyl, n-C16:0)  (cytoplasm)
   Genes: SCO1389

70. Phosphatidylglycerol synthase (n-C16:0), EC 2.7.8.5
   Glycerol 3-phosphate + CDP-1,2-dihexadecanoylglycerol => H+ + CMP + Phosphatidylglycerophosphate (dihexadecanoyl, n-C16:0)  (cytoplasm)
   Genes: SCO5753

71. Phosphatidylinositol synthase (n-C16:0)
   myo-Inositol + CDP-1,2-dihexadecanoylglycerol => H+ + CMP + phosphatidylinositol (dihexadecanoyl, n-C16:0)  (cytoplasm)
   Genes: SCO1527

72. Phosphatidylserine syntase (n-C16:0), EC 2.7.8.8
   L-Serine + CDP-1,2-dihexadecanoylglycerol => H+ + CMP + phosphatidylserine (dihexadecanoyl, n-C16:0)  (cytoplasm)
   Genes: SCO6467

73. Phosphatidylserine decarboxylase (n-C16:0), EC 4.1.1.65
   H+ + phosphatidylserine (dihexadecanoyl, n-C16:0) => CO2 + phosphatidylethanolamine (dihexadecanoyl, n-C16:0)  (cytoplasm)
   Genes: SCO6468

74. Phosphatidate phosphatase (n-C16:0), EC 3.1.3.4
   H2O + 1,2-dihexadecanoyl-sn-glycerol 3-phosphate => Phosphate + 1,2-Diacyl-sn-glycerol (dihexadecanoyl, n-C16:0)  (cytoplasm)

75. Triacylglycerol synthase (n-C16:0), EC 2.3.1.20
   Palmitoyl-ACP (n-C16:0ACP) + 1,2-Diacyl-sn-glycerol (dihexadecanoyl, n-C16:0) => acyl carrier protein + Triacylglycerol (trihexadecanoyl, n-C16:0)  (cytoplasm)

76. acylphosphatase (C16:0), EC 3.6.1.7
   H2O + Hexadecanoyl-phosphate (n-C16:0) => 2 H+ + Phosphate + Hexadecanoate (n-C16:0)  (cytoplasm)
   Genes: SCO5576

77. acyl-(acyl carrier protein):phosphate acyltransferase (C16:1)
   H+ + Phosphate + cis-hexadec-9-enoyl-[acyl-carrier protein] (n-C16:1) => acyl carrier protein + Hexadecanoyl-phosphate (n-C16:1)  (cytoplasm)

78. acyl-phosphate:glycerol-3-phosphate acyltransferase (C16:1)
   Glycerol 3-phosphate + Hexadecanoyl-phosphate (n-C16:1) => H+ + Phosphate + 1-hexadec-9-enoyl-sn-glycerol 3-phosphate  (cytoplasm)

79. 1-hexadec-7-enoyl-sn-glycerol 3-phosphate O-acyltransferase (n-C16:1), EC 2.3.1.51
   cis-hexadec-9-enoyl-[acyl-carrier protein] (n-C16:1) + 1-hexadec-9-enoyl-sn-glycerol 3-phosphate => acyl carrier protein + 1,2-dihexadec-9-enoyl-sn-glycerol 3-phosphate  (cytoplasm)
   Genes: SCO0920 or SCO1085 or SCO1228 or SCO1566 or SCO1759 or SCO2122

80. CDP-diacylglycerol synthetase (n-C16:1), EC 2.7.7.41
   H+ + CTP + 1,2-dihexadec-9-enoyl-sn-glycerol 3-phosphate => Diphosphate + CDP-1,2-dihexadec-9-enoylglycerol  (cytoplasm)
   Genes: SCO5628

81. cardiolipin synthase II (n-C16:1), EC 2.7.8.5
   Phosphatidylglycerol (dihexadec-9-enoyl, n-C16:1) + CDP-1,2-dihexadec-9-enoylglycerol => H+ + CMP + cardiolipin (tetrahexadec-9-enoyl, n-C16:1)  (cytoplasm)
   Genes: SCO1389

82. Phosphatidylglycerol synthase (n-C16:1), EC 2.7.8.5
   Glycerol 3-phosphate + CDP-1,2-dihexadec-9-enoylglycerol => H+ + CMP + Phosphatidylglycerophosphate (dihexadec-9-enoyl, n-C16:1)  (cytoplasm)
   Genes: SCO5753

83. Phosphatidylinositol synthase (n-C16:1)
   myo-Inositol + CDP-1,2-dihexadec-9-enoylglycerol => H+ + CMP + phosphatidylinositol (dihexadec-9enoyl, n-C16:1)  (cytoplasm)
   Genes: SCO1527

84. Phosphatidylserine syntase (n-C16:1), EC 2.7.8.8
   L-Serine + CDP-1,2-dihexadec-9-enoylglycerol => H+ + CMP + phosphatidylserine (dihexadec-9-enoyl, n-C16:1)  (cytoplasm)
   Genes: SCO6467

85. Phosphatidylserine decarboxylase (n-C16:1), EC 4.1.1.65
   H+ + phosphatidylserine (dihexadec-9-enoyl, n-C16:1) => CO2 + phosphatidylethanolamine (dihexadec-9enoyl, n-C16:1)  (cytoplasm)
   Genes: SCO6468

86. Phosphatidate phosphatase (n-C16:1), EC 3.1.3.4
   H2O + 1,2-dihexadec-9-enoyl-sn-glycerol 3-phosphate => Phosphate + 1,2-Diacyl-sn-glycerol (dihexadec-9-enoyl, n-C16:1)  (cytoplasm)

87. Triacylglycerol synthase (n-C16:1), EC 2.3.1.20
   cis-hexadec-9-enoyl-[acyl-carrier protein] (n-C16:1) + 1,2-Diacyl-sn-glycerol (dihexadec-9-enoyl, n-C16:1) => acyl carrier protein + Triacylglycerol (trihexadec-9-enoyl, n-C16:1)  (cytoplasm)

88. acylphosphatase (C16:1), EC 3.6.1.7
   H2O + Hexadecanoyl-phosphate (n-C16:1) => 2 H+ + Phosphate + Hexadecenoate (n-C16:1)  (cytoplasm)
   Genes: SCO5576

89. acyl-(acyl carrier protein):phosphate acyltransferase (C17:0)
   H+ + Phosphate + Heptadecanoyl-ACP (n-C17:0ACP) => acyl carrier protein + heptadecanoyl-phosphate (n-C17:0)  (cytoplasm)

90. acyl-phosphate:glycerol-3-phosphate acyltransferase (C17:0)
   Glycerol 3-phosphate + heptadecanoyl-phosphate (n-C17:0) => H+ + Phosphate + 1-heptadecanoyl-sn-glycerol 3-phosphate  (cytoplasm)

91. 1-heptadecanoyl-sn-glycerol 3-phosphate O-acyltransferase (n-C17:0), EC 2.3.1.51
   Heptadecanoyl-ACP (n-C17:0ACP) + 1-heptadecanoyl-sn-glycerol 3-phosphate => acyl carrier protein + 1,2-diheptadecanoyl-sn-glycerol 3-phosphate  (cytoplasm)
   Genes: SCO0920 or SCO1085 or SCO1228 or SCO1566 or SCO1759 or SCO2122

92. CDP-diacylglycerol synthetase (n-C17:0), EC 2.7.7.41
   H+ + CTP + 1,2-diheptadecanoyl-sn-glycerol 3-phosphate => Diphosphate + CDP-1,2-diheptadecanoylglycerol  (cytoplasm)
   Genes: SCO5628

93. cardiolipin synthase II (n-C17:0), EC 2.7.8.5
   Phosphatidylglycerol (diheptadecanoyl, n-C17:0) + CDP-1,2-diheptadecanoylglycerol => H+ + CMP + cardiolipin (tetraheptadecanoyl, n-C17:0)  (cytoplasm)
   Genes: SCO1389

94. Phosphatidylglycerol synthase (n-C17:0), EC 2.7.8.5
   Glycerol 3-phosphate + CDP-1,2-diheptadecanoylglycerol => H+ + CMP + Phosphatidylglycerophosphate (diheptadecanoyl, n-C17:0)  (cytoplasm)
   Genes: SCO5753

95. Phosphatidylinositol synthase (n-C17:0)
   myo-Inositol + CDP-1,2-diheptadecanoylglycerol => H+ + CMP + phosphatidylinositol (diheptadecanoyl, n-C17:0)  (cytoplasm)
   Genes: SCO1527

96. Phosphatidylserine syntase (n-C17:0), EC 2.7.8.8
   L-Serine + CDP-1,2-diheptadecanoylglycerol => H+ + CMP + phosphatidylserine (diheptadecanoyl, n-C17:0)  (cytoplasm)
   Genes: SCO6467

97. Phosphatidylserine decarboxylase (n-C17:0), EC 4.1.1.65
   H+ + phosphatidylserine (diheptadecanoyl, n-C17:0) => CO2 + phosphatidylethanolamine (diheptadecanoyl, n-C17:0)  (cytoplasm)
   Genes: SCO6468

98. Phosphatidate phosphatase (n-C17:0), EC 3.1.3.4
   H2O + 1,2-diheptadecanoyl-sn-glycerol 3-phosphate => Phosphate + 1,2-Diacyl-sn-glycerol (diheptadecanoyl, n-C17:0)  (cytoplasm)

99. Triacylglycerol synthase (n-C17:0), EC 2.3.1.20
   Heptadecanoyl-ACP (n-C17:0ACP) + 1,2-Diacyl-sn-glycerol (diheptadecanoyl, n-C17:0) => acyl carrier protein + Triacylglycerol (triheptadecanoyl, n-C17:0)  (cytoplasm)

100. acylphosphatase (C17:0), EC 3.6.1.7
   H2O + heptadecanoyl-phosphate (n-C17:0) => 2 H+ + Phosphate + heptadecanoate (n-C17:0)  (cytoplasm)
   Genes: SCO5576

101. acyl-(acyl carrier protein):phosphate acyltransferase (C18:0)
   H+ + Phosphate + Octadecanoyl-ACP (n-C18:0ACP) => acyl carrier protein + Octadecanoyl-phosphate (n-C18:0)  (cytoplasm)

102. acyl-phosphate:glycerol-3-phosphate acyltransferase (C18:0)
   Glycerol 3-phosphate + Octadecanoyl-phosphate (n-C18:0) => H+ + Phosphate + 1-octadecanoyl-sn-glycerol 3-phosphate  (cytoplasm)

103. 1-octadecanoyl-sn-glycerol 3-phosphate O-acyltransferase (n-C18:0), EC 2.3.1.51
   Octadecanoyl-ACP (n-C18:0ACP) + 1-octadecanoyl-sn-glycerol 3-phosphate => acyl carrier protein + 1,2-dioctadecanoyl-sn-glycerol 3-phosphate  (cytoplasm)
   Genes: SCO0920 or SCO1085 or SCO1228 or SCO1566 or SCO1759 or SCO2122

104. CDP-diacylglycerol synthetase (n-C18:0), EC 2.7.7.41
   H+ + CTP + 1,2-dioctadecanoyl-sn-glycerol 3-phosphate => Diphosphate + CDP-1,2-dioctadecanoylglycerol  (cytoplasm)
   Genes: SCO5628

105. cardiolipin synthase II (n-C18:0), EC 2.7.8.5
   Phosphatidylglycerol (dioctadecanoyl, n-C18:0) + CDP-1,2-dioctadecanoylglycerol => H+ + CMP + cardiolipin (tetraoctadecanoyl, n-C18:0)  (cytoplasm)
   Genes: SCO1389

106. Phosphatidylglycerol synthase (n-C18:0), EC 2.7.8.5
   Glycerol 3-phosphate + CDP-1,2-dioctadecanoylglycerol => H+ + CMP + Phosphatidylglycerophosphate (dioctadecanoyl, n-C18:0)  (cytoplasm)
   Genes: SCO5753

107. Phosphatidylinositol synthase (n-C18:0)
   myo-Inositol + CDP-1,2-dioctadecanoylglycerol => H+ + CMP + phosphatidylinositol (dioctadecanoyl, n-C18:0)  (cytoplasm)
   Genes: SCO1527

108. Phosphatidylserine syntase (n-C18:0), EC 2.7.8.8
   L-Serine + CDP-1,2-dioctadecanoylglycerol => H+ + CMP + phosphatidylserine (dioctadecanoyl, n-C18:0)  (cytoplasm)
   Genes: SCO6467

109. Phosphatidylserine decarboxylase (n-C18:0), EC 4.1.1.65
   H+ + phosphatidylserine (dioctadecanoyl, n-C18:0) => CO2 + phosphatidylethanolamine (dioctadecanoyl, n-C18:0)  (cytoplasm)
   Genes: SCO6468

110. Phosphatidate phosphatase (n-C18:0), EC 3.1.3.4
   H2O + 1,2-dioctadecanoyl-sn-glycerol 3-phosphate => Phosphate + 1,2-Diacyl-sn-glycerol (dioctadecanoyl, n-C18:0)  (cytoplasm)

111. Triacylglycerol synthase (n-C18:0), EC 2.3.1.20
   Octadecanoyl-ACP (n-C18:0ACP) + 1,2-Diacyl-sn-glycerol (dioctadecanoyl, n-C18:0) => acyl carrier protein + Triacylglycerol (trioctadecanoyl, n-C18:0)  (cytoplasm)

112. acylphosphatase (C18:0), EC 3.6.1.7
   H2O + Octadecanoyl-phosphate (n-C18:0) => 2 H+ + Phosphate + octadecanoate (n-C18:0)  (cytoplasm)
   Genes: SCO5576

113. acyl-(acyl carrier protein):phosphate acyltransferase (C18:1)
   H+ + Phosphate + cis-octadec-11-enoyl-[acyl-carrier protein] (n-C18:1) => acyl carrier protein + Octadecanoyl-phosphate (n-C18:1)  (cytoplasm)

114. acyl-phosphate:glycerol-3-phosphate acyltransferase (C18:1)
   Glycerol 3-phosphate + Octadecanoyl-phosphate (n-C18:1) => H+ + Phosphate + 1-octadec-11-enoyl-sn-glycerol 3-phosphate  (cytoplasm)

115. 1-octadec-7-enoyl-sn-glycerol 3-phosphate O-acyltransferase (n-C18:1), EC 2.3.1.51
   cis-octadec-11-enoyl-[acyl-carrier protein] (n-C18:1) + 1-octadec-11-enoyl-sn-glycerol 3-phosphate => acyl carrier protein + 1,2-dioctadec-11-enoyl-sn-glycerol 3-phosphate  (cytoplasm)
   Genes: SCO0920 or SCO1085 or SCO1228 or SCO1566 or SCO1759 or SCO2122